Methionine Metabolism in Streptomyces paucisporeus CGMCC 4 2025
Subsystem of EMBL GEMs Streptomyces paucisporeus CGMCC 4 2025, a genome-scale metabolic model of Streptomyces paucisporeus CGMCC 4 2025. It holds 19 reactions and 12 genes.
The model file names no subsystems; reactions are grouped by the subsystem or pathway that their identifiers have in BiGG, VMH, KEGG or MetaCyc, so a group may be only a fragment of its pathway.

reaction | equation | compartment | EC | gene rule | PMID
Homoserine O trans acetylase | Acetyl-CoA + L-Homoserine <-> Coenzyme A + O Acetyl L homoserine | cytosol | 2.3.1.31 | WP_073500701.1 | -
O acetylhomoserine  thiol  lyase | Hydrogen sulfide + O Acetyl L homoserine -> Acetate + H+ + L-Homocysteine | cytosol | 2.5.1.49 | WP_079189656.1 | -
Adenosylhomocysteinase | S-Adenosyl-L-homocysteine + H2O <-> Adenosine + L-Homocysteine | cytosol | 3.3.1.1 | WP_073498024.1 | -
Cystathionine beta synthase | L-Homocysteine + L-Serine -> L-Cystathionine + H2O | cytosol | 4.2.1.22 | WP_073497930.1 | -
Cystathionine g lyase | L-Cystathionine + H2O -> 2-Oxobutanoate + L-Cysteine + Ammonium | cytosol | 4.4.1.1 | WP_079189656.1 | -
Metb1 | L-Cysteine + O Acetyl L homoserine -> Acetate + L-Cystathionine + H+ | cytosol | 2.5.1.48 | WP_079189656.1 | -
Cystathionine b-lyase | L-Cystathionine + H2O -> L-Homocysteine + Ammonium + Pyruvate | cytosol | 4.4.1.8 | WP_073500700.1 | -
Homocysteine S-methyltransferase | S-Adenosyl-L-methionine + L-Homocysteine -> S-Adenosyl-L-homocysteine + H+ + L-Methionine | cytosol | 2.1.1.10 | WP_073500573.1 or WP_079190174.1 | -
Cytosine 5 methyltransferase | S-Adenosyl-L-methionine + Cytosine <-> S-Adenosyl-L-homocysteine + H+ + 5-Methylcytosine | cytosol | 2.1.1.37 | - | -
Methionine adenosyltransferase | ATP + H2O + L-Methionine -> S-Adenosyl-L-methionine + Phosphate + Diphosphate | cytosol | 2.5.1.6 | WP_073502783.1 | -
Methionine oxidation (spontaneous) | Hydrogen peroxide + L-Methionine -> H2O + L-Methionine Sulfoxide | cytosol | - | none (spontaneous) | -
L-methionine-S-oxide reductase | L-Methionine Sulfoxide + Reduced thioredoxin -> H2O + L-Methionine + Oxidized thioredoxin | cytosol | 1.8.4.14 | WP_073498289.1 | -
Methionine oxidation 2 (spontaneous) | Hydrogen peroxide + L-Methionine -> H2O + L-methionine-R-sulfoxide | cytosol | - | none (spontaneous) | -
L-methionine-R-sulfoxide reductase | L-methionine-R-sulfoxide + Reduced thioredoxin -> H2O + L-Methionine + Oxidized thioredoxin | cytosol | 1.8.4.14 | WP_073500531.1 | -
Methionine synthase | 5-Methyltetrahydrofolate + L-Homocysteine -> H+ + L-Methionine + 5,6,7,8-Tetrahydrofolate | cytosol | 2.1.1.13 | WP_073499586.1 or WP_073500806.1 | -
O-succinylhomoserine lyase (L-cysteine) | L-Cysteine + O-Succinyl-L-homoserine -> L-Cystathionine + H+ + Succinate | cytosol | 2.5.1.48 | WP_079189656.1 | -
Homoserine O-succinyltransferase | L-Homoserine + Succinyl-CoA -> Coenzyme A + O-Succinyl-L-homoserine | cytosol | 2.3.1.46 | - | -
O-succinylhomoserine lyase (H2S) | Hydrogen sulfide + O-Succinyl-L-homoserine -> H+ + L-Homocysteine + Succinate | cytosol | 2.5.1.48 | WP_079189656.1 | -
O succinylhomoserine lyase  elimination   reversible | H2O + O-Succinyl-L-homoserine -> 2-Oxobutanoate + H+ + Ammonium + Succinate | cytosol | 4.2.99.9 | WP_079189656.1 | -